A KEGG organism pathway
Organism: Rhodococcus sp. WAY2 (Prokaryotes > Bacteria > Actinomycetota > Rhodococcus)
Genes are placed on KEGG's reference pathway by orthology. The organism may not use every step.
Only part of this genome's gene assignments is listed here.

Reaction sequence 1 (genes listed for only part of it):
Step 1: D-Ribulose 5-phosphate + Formaldehyde => D-arabino-Hex-3-ulose 6-phosphate. Reaction R05338.
Step 2: D-arabino-Hex-3-ulose 6-phosphate => D-Fructose 6-phosphate. Reaction R05339.
Step 3: D-Fructose 6-phosphate => D-Fructose 1,6-bisphosphate. ATP + D-Fructose 6-phosphate <=> ADP + D-Fructose 1,6-bisphosphate (R00756, EC 2.7.1.11). Catalysed by ATP-dependent phosphofructokinase / diphosphate-dependent phosphofructokinase: pfkA (GFS60_05687).
Step 4: D-Fructose 1,6-bisphosphate <=> D-Glyceraldehyde 3-phosphate. D-Fructose 1,6-bisphosphate <=> Glycerone phosphate + D-Glyceraldehyde 3-phosphate (R01068, EC 4.1.2.13). Catalysed by fructose-bisphosphate aldolase, class II: fba (GFS60_04763).

Further reactions:
- Glycine => L-Serine. 5,10-Methylenetetrahydrofolate + Glycine + H2O <=> Tetrahydrofolate + L-Serine (R00945, EC 2.1.2.1). Catalysed by glycine hydroxymethyltransferase: glyA (GFS60_04826), glyA (GFS60_05045).
- 2-Phospho-D-glycerate <=> Phosphoenolpyruvate. 2-Phospho-D-glycerate <=> Phosphoenolpyruvate + H2O (R00658, EC 4.2.1.11). Catalysed by enolase 1/2/3: eno (GFS60_05009).
- Phosphoenolpyruvate => Oxaloacetate. Orthophosphate + Oxaloacetate <=> H2O + Phosphoenolpyruvate + CO2 (R00345, EC 4.1.1.31). Catalysed by phosphoenolpyruvate carboxylase: ppc (GFS60_03312).
- Oxaloacetate => (S)-Malate. (S)-Malate + NAD+ <=> Oxaloacetate + NADH + H+ (R00342, EC 1.1.1.37). Catalysed by malate dehydrogenase: mdh (GFS60_04565).
- Acetate <=> Acetyl phosphate. ATP + Acetate <=> ADP + Acetyl phosphate (R00315, EC 2.7.2.1). Catalysed by acetate kinase: ackA (GFS60_01552).
- Acetyl phosphate <=> Acetyl-CoA. Acetyl-CoA + Orthophosphate <=> CoA + Acetyl phosphate (R00230, EC 2.3.1.8). Catalysed by phosphate acetyltransferase: pta (GFS60_01551).
- (2S)-Lactyl-2-diphospho-5'-guanosine + 7,8-Didemethyl-8-hydroxy-5-deazariboflavin => Coenzyme F420-0. 7,8-Didemethyl-8-hydroxy-5-deazariboflavin + (2S)-Lactyl-2-diphospho-5'-guanosine <=> Coenzyme F420-0 + GMP (R09398, EC 2.7.8.28). Catalysed by LPPG:FO 2-phospho-L-lactate transferase: GFS60_05520.
- Coenzyme F420-0 => Coenzyme F420-1. Coenzyme F420-0 + GTP + L-Glutamate <=> Coenzyme F420-1 + GDP + Orthophosphate (R09399, EC 6.3.2.31). Catalysed by dehydro coenzyme F420 reductase / coenzyme F420-0:L-glutamate ligase / coenzyme F420-1:gamma-L-glutamate ligase: fbiB (GFS60_05519), fbiB (GFS60_06539).
- Coenzyme F420-1 => Coenzyme F420. Coenzyme F420-1 + GTP + L-Glutamate <=> Coenzyme F420 + GDP + Orthophosphate (R09400, EC 6.3.2.34). Catalysed by dehydro coenzyme F420 reductase / coenzyme F420-0:L-glutamate ligase / coenzyme F420-1:gamma-L-glutamate ligase: fbiB.
- (2R)-3-Sulfolactate => 3-Sulfopyruvate. (2R)-3-Sulfolactate + NAD+ <=> 3-Sulfopyruvate + NADH + H+ (R07136, EC 1.1.1.37). Catalysed by malate dehydrogenase: mdh.
- D-Fructose 1,6-bisphosphate => D-Fructose 6-phosphate. D-Fructose 1,6-bisphosphate + H2O <=> D-Fructose 6-phosphate + Orthophosphate (R00762, EC 3.1.3.11). Catalysed by fructose-1,6-bisphosphatase II: glpX (GFS60_05050), glpX (GFS60_06554).
- 3-Phosphonooxypyruvate => O-Phospho-L-serine. O-Phospho-L-serine + 2-Oxoglutarate <=> 3-Phosphonooxypyruvate + L-Glutamate (R04173, EC 2.6.1.52). Catalysed by phosphoserine aminotransferase: serC (GFS60_01429).
- Methane => Methanol. Methane + Oxygen + NADH + H+ <=> Methanol + NAD+ + H2O (R01142, EC 1.14.13.25). Catalysed by methane monooxygenase component C: mmoC (GFS60_07615).
- Methane => Methanol. Methane + Hydroquinone + Oxygen <=> Methanol + Quinone + H2O (R09518, EC 1.14.18.3). Catalysed by methane monooxygenase subunit A: pmoA (GFS60_07656); methane/ammonia monooxygenase subunit C: pmoC (GFS60_07657).
- L-Serine => 5,10-Methylenetetrahydromethanopterin. L-Serine + 5,6,7,8-Tetrahydromethanopterin <=> 5,10-Methylenetetrahydromethanopterin + Glycine + H2O (R09099, EC 2.1.2.1). Catalysed by glycine hydroxymethyltransferase: glyA.
- 2-Phospho-D-glycerate <=> 3-Phospho-D-glycerate (R01518, EC 5.4.2.11). Catalysed by 2,3-bisphosphoglycerate-dependent phosphoglycerate mutase: gpmA (GFS60_01677).
- Enolpyruvoyl-2-diphospho-5'-guanosine + 7,8-Didemethyl-8-hydroxy-5-deazariboflavin => Dehydro coenzyme F420-0. Enolpyruvoyl-2-diphospho-5'-guanosine + 7,8-Didemethyl-8-hydroxy-5-deazariboflavin <=> GMP + Dehydro coenzyme F420-0 (R12648, EC 2.7.8.28). Catalysed by LPPG:FO 2-phospho-L-lactate transferase: GFS60_05520.
- Dehydro coenzyme F420-0 => Coenzyme F420-0. Coenzyme F420-0 + FMN <=> Dehydro coenzyme F420-0 + Reduced FMN (R12720, EC 1.3.8.17). Catalysed by dehydro coenzyme F420 reductase / coenzyme F420-0:L-glutamate ligase / coenzyme F420-1:gamma-L-glutamate ligase: fbiB.
- S-(Hydroxymethyl)glutathione => S-Formylglutathione. S-(Hydroxymethyl)glutathione + NAD+ <=> S-Formylglutathione + NADH + H+ (R06983, EC 1.1.1.284). Catalysed by S-(hydroxymethyl)glutathione dehydrogenase / alcohol dehydrogenase: GFS60_04432.
- Methylamine => N-Methyl-L-glutamate. Methylamine + L-Glutamate <=> Ammonia + N-Methyl-L-glutamate (R01586, EC 2.1.1.21). Catalysed by methylamine---glutamate N-methyltransferase subunit A: glxB (GFS60_01878); methylamine---glutamate N-methyltransferase subunit B: glxC (GFS60_01879); methylamine---glutamate N-methyltransferase subunit C: glxD (GFS60_01880).

Name of this pathway: Methane metabolism - Rhodococcus sp. WAY2
KEGG pathway rhwy00680
Class: Metabolism > Energy metabolism

Modules complete in this genome:
- Formaldehyde assimilation, ribulose monophosphate pathway (M00345)
